# Monobactam biosynthesis - Serratia sp. FGI94
KEGG pathway smaf00261
Organism: Serratia sp. FGI94 (Prokaryotes > Bacteria > Enterobacteria > Serratia)
Projected from a reference pathway through KEGG orthologs, so not all of it need apply to this organism.
Class: Metabolism > Biosynthesis of other secondary metabolites

Monobactams are beta-lactam antibiotics containing a monocyclic beta-lactam nucleus, which is structurally different from penicillin and cephalosporin core structures with another fused ring. This diagram shows biosynthesis of nocardicin A, a naturally occurring monobactam, via the pentapeptide formed by condensation of L-4-hydroxyphenylglycine (L-pHPG), L-arginine and L-serine. Other naturally occurring monobactams are also shown but the biosynthetic pathway is not yet fully characterized. Sulfazecin and other 3-aminomonobactamic acid derivatives are derived from serine or threonine, and tabtoxinine-beta-lactam is a phytotoxin. Aztreonam, a synthetic monobactam originally isolated as SQ 26,180 from Chromobacterium violaceum, is the first clinically used monobactam.

Reactions:
* L-4-Hydroxyphenylglycine + L-Arginine + L-Serine => Nocardicin G. 5 ATP + 3 L-4-Hydroxyphenylglycine + L-Arginine + L-Serine + H2O <=> 5 AMP + 5 Diphosphate + Nocardicin G + L-4-Hydroxyphenylglycyl-L-arginine (R10880). Catalysed by MbtH protein: D781_0298, D781_2011, D781_3214.
* L-Aspartate => 4-Phospho-L-aspartate. ATP + L-Aspartate <=> ADP + 4-Phospho-L-aspartate (R00480, EC 2.7.2.4). Catalysed by aspartate kinase: D781_4208; bifunctional aspartokinase / homoserine dehydrogenase 1: D781_0633; bifunctional aspartokinase / homoserine dehydrogenase 2: D781_4453.
* Sulfate => Adenylyl sulfate. ATP + Sulfate <=> Diphosphate + Adenylyl sulfate (R00529, EC 2.7.7.4). Catalysed by sulfate adenylyltransferase subunit 1: D781_0773; sulfate adenylyltransferase subunit 2: D781_0772.
* Pyruvate + L-Aspartate 4-semialdehyde => (2S,4S)-4-Hydroxy-2,3,4,5-tetrahydrodipicolinate. L-Aspartate 4-semialdehyde + Pyruvate <=> (2S,4S)-4-Hydroxy-2,3,4,5-tetrahydrodipicolinate + H2O (R10147, EC 4.3.3.7). Catalysed by 4-hydroxy-tetrahydrodipicolinate synthase: D781_0451, D781_1278, D781_2042, D781_2085, D781_3283.
* (2S,4S)-4-Hydroxy-2,3,4,5-tetrahydrodipicolinate => 2,3,4,5-Tetrahydrodipicolinate. 2,3,4,5-Tetrahydrodipicolinate + NAD+ + H2O <=> (2S,4S)-4-Hydroxy-2,3,4,5-tetrahydrodipicolinate + NADH + H+ (R04198, EC 1.17.1.8). Catalysed by 4-hydroxy-tetrahydrodipicolinate reductase: D781_0655.
* (2S,4S)-4-Hydroxy-2,3,4,5-tetrahydrodipicolinate => 2,3,4,5-Tetrahydrodipicolinate. 2,3,4,5-Tetrahydrodipicolinate + NADP+ + H2O <=> (2S,4S)-4-Hydroxy-2,3,4,5-tetrahydrodipicolinate + NADPH + H+ (R04199, EC 1.17.1.8). Catalysed by 4-hydroxy-tetrahydrodipicolinate reductase: D781_0655.
* Tabtoxinine-beta-lactam => N1-Acetyl-tabtoxinine-beta-lactam. Acetyl-CoA + Tabtoxinine-beta-lactam <=> CoA + N1-Acetyl-tabtoxinine-beta-lactam (R10893, EC 2.3.1.-). Catalysed by acetyltransferase: D781_0242.
* L-Tyrosine + 4-Hydroxyphenylglyoxylate => L-4-Hydroxyphenylglycine + 3-(4-Hydroxyphenyl)pyruvate. 4-Hydroxyphenylglyoxylate + L-Tyrosine <=> L-4-Hydroxyphenylglycine + 3-(4-Hydroxyphenyl)pyruvate (R06626, EC 2.6.1.103). Catalysed by (S)-3,5-dihydroxyphenylglycine transaminase: D781_2332.

Other genes on the map:
* D781_4361: aspartate-semialdehyde dehydrogenase, gamma-proteobacterial [K00133; EC 1.2.1.11]

Compounds on the reference map, across all species:
S-Adenosyl-L-methionine; Pyruvate; L-Aspartate; Sulfate; L-Arginine; L-Serine; L-Tyrosine; L-Threonine; Adenylyl sulfate; L-Aspartate 4-semialdehyde; Isonocardicin A; 3-(4-Hydroxyphenyl)pyruvate; Nocardicin E; Nocardicin A; 4-Phospho-L-aspartate; (S)-4-Hydroxymandelate; 4-Hydroxyphenylglyoxylate; 2,3,4,5-Tetrahydrodipicolinate; N-Acetyl-L-2-amino-6-oxopimelate; L-4-Hydroxyphenylglycine; SQ 26180; Nocardicin C; Isonocardicin C; Nocardicin G; (2S,4S)-4-Hydroxy-2,3,4,5-tetrahydrodipicolinate; C20911; C20912; C20913; C20914; C20915; C20916; Tabtoxin; Tabtoxinine-beta-lactam; Isotabtoxin; Tabtoxinine-delta-lactam; N1-Acetyl-tabtoxinine-beta-lactam; Sulfazecin; MM 42842; 3alpha-Hydroxy-3-aminoacylmonobactamic acid

Related pathways:
* Alanine, aspartate and glutamate metabolism; Glycine, serine and threonine metabolism; Lysine biosynthesis; Phenylalanine, tyrosine and tryptophan biosynthesis
